Model Exported from COBRA Toolbox (computer-aided-biotech/iMN22HE): Transport, Nuclear
Organism: an organism or community that the file does not name
1 reaction.
The model file names no subsystems; reactions are grouped by the subsystem or pathway that their identifiers have in BiGG, VMH, KEGG or MetaCyc, so a group may be only a fragment of its pathway.

Boundary reactions, extracellular or extracellular , leaves the system: 3',5'-Cyclic GMP.